# Thiamine metabolism - Helicobacter pylori 2017
KEGG pathway hpq00730
Organism: Helicobacter pylori 2017 (Prokaryotes > Bacteria > Campylobacterota > Helicobacter)
Genes are placed on KEGG's reference pathway by orthology. The organism may not use every step.
Only part of this genome's gene assignments is listed here.
Class: Metabolism > Metabolism of cofactors and vitamins

Thiamine salvage pathway, HMP/HET => TMP (module M00899, complete in this genome):
Step 1: 5-(2-Hydroxyethyl)-4-methylthiazole => 4-Methyl-5-(2-phosphooxyethyl)thiazole. ATP + 5-(2-Hydroxyethyl)-4-methylthiazole <=> ADP + 4-Methyl-5-(2-phosphooxyethyl)thiazole (R04448, EC 2.7.1.50). Catalysed by hydroxyethylthiazole kinase: thiM (hp2017_0827).
Step 2: New starting compound: 4-Amino-5-hydroxymethyl-2-methylpyrimidine => 4-Amino-2-methyl-5-(phosphooxymethyl)pyrimidine. ATP + 4-Amino-5-hydroxymethyl-2-methylpyrimidine <=> ADP + 4-Amino-2-methyl-5-(phosphooxymethyl)pyrimidine (R03471, EC 2.7.1.49). Catalysed by hydroxymethylpyrimidine/phosphomethylpyrimidine kinase: thiD (hp2017_0826).
Step 3: 4-Amino-2-methyl-5-(phosphooxymethyl)pyrimidine => 4-Amino-5-hydroxymethyl-2-methylpyrimidine diphosphate. ATP + 4-Amino-2-methyl-5-(phosphooxymethyl)pyrimidine <=> ADP + 4-Amino-5-hydroxymethyl-2-methylpyrimidine diphosphate (R04509, EC 2.7.4.7). Catalysed by hydroxymethylpyrimidine/phosphomethylpyrimidine kinase: thiD.
Step 4: 4-Amino-5-hydroxymethyl-2-methylpyrimidine diphosphate + 4-Methyl-5-(2-phosphooxyethyl)thiazole => Thiamin monophosphate. 4-Amino-5-hydroxymethyl-2-methylpyrimidine diphosphate + 4-Methyl-5-(2-phosphooxyethyl)thiazole <=> Diphosphate + Thiamin monophosphate (R03223, EC 2.5.1.3). Catalysed by thiamine-phosphate pyrophosphorylase: thiE (hp2017_0825).

Further reactions:
* 4-Amino-5-hydroxymethyl-2-methylpyrimidine diphosphate + 2-(2-Carboxy-4-methylthiazol-5-yl)ethyl phosphate => Thiamin monophosphate. 4-Amino-5-hydroxymethyl-2-methylpyrimidine diphosphate + 2-(2-Carboxy-4-methylthiazol-5-yl)ethyl phosphate <=> Thiamin monophosphate + Diphosphate + CO2 (R10712, EC 2.5.1.3). Catalysed by thiamine-phosphate pyrophosphorylase: thiE.
* Thiamine => Thiamin diphosphate. ATP + Thiamine <=> AMP + Thiamin diphosphate (R00619, EC 2.7.6.2). Catalysed by thiamine pyrophosphokinase: hp2017_12501.
* Thiamin diphosphate => Thiamin triphosphate. Thiamin diphosphate + ADP <=> Thiamin triphosphate + AMP (R11319, EC 2.7.4.3). Catalysed by adenylate kinase: adk (hp2017_0605).
* Thiamine => 4-Amino-5-hydroxymethyl-2-methylpyrimidine + 5-(2-Hydroxyethyl)-4-methylthiazole. Thiamine + H2O <=> 4-Amino-5-hydroxymethyl-2-methylpyrimidine + 5-(2-Hydroxyethyl)-4-methylthiazole + H+ (R02133, EC 3.5.99.2). Catalysed by thiaminase (transcriptional activator TenA): hp2017_1245.
* 4-Amino-5-aminomethyl-2-methylpyrimidine => 4-Amino-5-hydroxymethyl-2-methylpyrimidine. 4-Amino-5-aminomethyl-2-methylpyrimidine + H2O <=> 4-Amino-5-hydroxymethyl-2-methylpyrimidine + Ammonia (R09993, EC 3.5.99.2). Catalysed by thiaminase (transcriptional activator TenA): hp2017_1245.
* D-Glyceraldehyde 3-phosphate + Pyruvate => 1-Deoxy-D-xylulose 5-phosphate. Pyruvate + D-Glyceraldehyde 3-phosphate <=> 1-Deoxy-D-xylulose 5-phosphate + CO2 (R05636, EC 2.2.1.7). Catalysed by 1-deoxy-D-xylulose-5-phosphate synthase: dxs (hp2017_0354).
* [Enzyme]-cysteine + L-Cysteine => [Enzyme]-S-sulfanylcysteine. [Enzyme]-cysteine + L-Cysteine <=> [Enzyme]-S-sulfanylcysteine + L-Alanine (R07460, EC 2.8.1.7). Catalysed by cysteine desulfurase: hp2017_0225.

Modules complete in this genome:
* Thiamine salvage pathway, HMP/HET => TMP (M00899)
